AGORA2 Klebsiella pneumoniae subsp pneumoniae KPNIH12: Pentose and glucuronate interconversions
Organism: Klebsiella pneumoniae subsp pneumoniae KPNIH12
34 reactions and 68 genes.
Reactions are grouped by the subsystem they have in other AGORA2 strains.

- 2-Dehydro-3-deoxy-L-pentonate <=> glycolaldehyde + Pyruvate in the cytoplasm. 2-dehydro-3-deoxy-D-pentonate aldolase, encoded by WP_002887558.1 or WP_004151527.1.
- 2-Dehydro-3-deoxy-D-fuconate <=> (R)-lactaldehyde + Pyruvate in the cytoplasm. 2-Dehydro-3-deoxy-D-fuconate glycolaldehyde, encoded by WP_004151527.1 or WP_002887558.1.
- H+ + (R)-lactaldehyde + NADH <=> (R)-propane-1,2-diol + NAD+ in the cytoplasm. lacaldehyde reductase (R-propane-1,2-diol forming) (EC 1.1.1.77), encoded by WP_004151075.1 or WP_002882871.1 or KPNIH12_RS25595. MetaNetX MNXR30684.
- H+ + (R)-lactaldehyde + NADPH <=> (R)-propane-1,2-diol + NADP+ in the cytoplasm. Lacaldehyde reductase (R-propane-1,2-diol forming), NADPH (EC 1.1.1.21), encoded by KPNIH12_RS20705. MetaNetX MNXR15079.
- D-ribulose 5-phosphate(2-) <=> D-Arabinose 5-phosphate in the cytoplasm. arabinose-5-phosphate isomerase (EC 5.3.1.13), encoded by KPNIH12_RS26195. MetaNetX MNXR300.
- D-Arabinose + ATP <=> ADP + D-Arabinose 5-phosphate + H+ in the cytoplasm. ATP:D-arabinose 5-phosphotransferase, encoded by KPNIH12_RS05255 or KPNIH12_RS11080. MetaNetX MNXR8073.
- D-Arabitol + NAD+ <=> H+ + NADH + D-xylulose in the cytoplasm. D-arabitol dehydrogenase (EC 1.1.1.11), encoded by WP_002912678.1 or KPNIH12_RS15855 or WP_002912678.1 or KPNIH12_RS15855. MetaNetX MNXR81453.
- aldehydo-D-xylose <=> D-xylulose in the cytoplasm. xylose isomerase (EC 5.3.1.5), encoded by KPNIH12_RS07300 or KPNIH12_RS03725 or WP_002891476.1 or WP_002922139.1 or WP_002914200.1 or WP_002923185.1 or WP_002884631.1 or KPNIH12_RS11465. MetaNetX MNXR93714.
- L-arabinitol + NADP+ <=> L-arabinose + H+ + NADPH in the cytoplasm. L-arabinitol:NADP oxidoreductase (EC 1.1.1.21), no gene assigned. MetaNetX MNXR757.
- L-arabinose <=> L-Ribulose in the cytoplasm. L-arabinose isomerase (EC 5.3.1.4), encoded by KPNIH12_RS16525 or WP_002888357.1 or KPNIH12_RS13000 or KPNIH12_RS14265 or WP_002903312.1. MetaNetX MNXR5440.
- D-Altronate => 2-Dehydro-3-deoxy-D-gluconate + H2O in the cytoplasm. altronate hydrolase (EC 4.2.1.7), encoded by KPNIH12_RS26635 or WP_002917898.1. MetaNetX MNXR686.
- 2-Dehydro-3-deoxy-D-gluconate + ATP => 2-Dehydro-3-deoxy-D-gluconate 6-phosphate + ADP + H+ in the cytoplasm. 2-dehydro-3-deoxygluconokinase (EC 2.7.1.178, 2.7.1.45), encoded by KPNIH12_RS12075.
- 2-Dehydro-3-deoxy-D-gluconate + NAD+ <=> 2,5-Diketo-3-deoxy-D-gluconate + H+ + NADH in the cytoplasm. 2-deoxy-D-gluconate 3-dehydrogenase, encoded by KPNIH12_RS09200 or KPNIH12_RS20465 or WP_002901621.1 or WP_002916003.1.
- ATP + D-glucuronate <=> 1-Phospho-alpha-D-glucuronate + ADP in the cytoplasm. ATP:D-glucuronate 1-phosphotransferase, encoded by KPNIH12_RS15835.
- 2-Dehydro-L-gulonate + H+ + NADPH <=> L-Idonate + NADP+ in the cytoplasm. 2-dehydro-L-gulonate reductase (NADPH), encoded by WP_002908287.1 or WP_002908285.1.
- 2-Deoxy-D-gluconate + NAD+ <=> 3-Dehydro-2-deoxy-D-gluconate + H+ + NADH in the cytoplasm. 2-deoxy-D-gluconate 3-dehydrogenase, encoded by KPNIH12_RS09200 or KPNIH12_RS20465 or WP_002916003.1 or WP_002901621.1.
- D-ribose <=> D-ribulose in the cytoplasm. D ribose aldose ketose isomerase, encoded by KPNIH12_RS09095. MetaNetX MNXR71594.
- NAD+ + D-ribitol <=> H+ + NADH + D-ribulose in the cytoplasm. ribitol dehydrogenase (EC 1.1.1.56), encoded by KPNIH12_RS15840 or KPNIH12_RS15840. MetaNetX MNXR84101.
- L-Galactono-1,4-lactone + O2 <=> L-ascorbate + Hydrogen peroxide + H+ in the cytoplasm. L-Galactono-1,4-lactone:oxygen 3-oxidoreductase, encoded by WP_002883453.1.
- gamma-D-Galactonolactone + H2O <=> D-Galactonate + H+ in the cytoplasm. D-Galactono-1,4-lactone hydroxyacylhydrolase, encoded by WP_002889433.1 or WP_002910438.1.
- ATP + D-Galacturonate <=> ADP + D-Galacturonate 1-phosphate in the cytoplasm. ATP:D-galacturonate 1-phosphotransferase, encoded by WP_002912442.1.
- D-glucuronate <=> D-Fructuronate in the cytoplasm. glucuronate isomerase (D-glucuronate) (EC 5.3.1.12), encoded by WP_002917899.1 or KPNIH12_RS26630. MetaNetX MNXR2849.
- D-Mannonate + NAD+ <=> D-Fructuronate + H+ + NADH in the cytoplasm. Mannonate oxidoreductase (EC 1.1.1.57), encoded by WP_004151120.1 or KPNIH12_RS05480 or WP_002903726.1. MetaNetX MNXR3421.
- D-Galacturonate <=> D-Tagaturonate in the cytoplasm. glucuronate isomerase (D-galacturonate) (EC 5.3.1.12), encoded by KPNIH12_RS26630 or WP_002917899.1. MetaNetX MNXR84894.
- D-Altronate + NAD+ <=> H+ + NADH + D-Tagaturonate in the cytoplasm. tagaturonate reductase (EC 1.1.1.58), encoded by WP_002904602.1 or KPNIH12_RS14360 or WP_002887601.1 or KPNIH12_RS05295. MetaNetX MNXR4977.
- 3-keto-L-gulonate-6-phosphate + H+ => CO2 + L-Xylulose 5-phosphate in the cytoplasm. 3-keto-L-gulonate 6-phosphate decarboxylase (EC 4.1.1.85), encoded by KPNIH12_RS08230. MetaNetX MNXR3177.
- L-Ribulose 5-phosphate <=> L-Xylulose 5-phosphate in the cytoplasm. L-ribulose-5-phosphate 3-epimerase, encoded by 1128946.3.2787_38.peg or 1128946.3.3664_38.peg or 1128946.3.4228_38.peg. MetaNetX MNXR5347.
- D-Mannonate => 2-Dehydro-3-deoxy-D-gluconate + H2O in the cytoplasm. D-mannonate hydrolyase (EC 4.2.1.8), encoded by KPNIH12_RS26130 or WP_002912952.1 or KPNIH12_RS15565 or WP_002918448.1 or KPNIH12_RS10855. MetaNetX MNXR3617.
- ATP + D-ribulose 5-phosphate(2-) <=> ADP + H+ + D-Ribulose 1,5-bisphosphate in the cytoplasm. ATP:D-ribulose-5-phosphate 1-phosphotransferase (EC 2.7.1.19), encoded by WP_002920153.1 or KPNIH12_RS16165. MetaNetX MNXR8268.
- L-Ribulose 5-phosphate <=> D-xylulose 5-phosphate(2-) in the cytoplasm. L-ribulose-phosphate 4-epimerase (EC 5.1.3.4), encoded by WP_002888353.1 or KPNIH12_RS16520 or WP_002885687.1. MetaNetX MNXR4588.
- ATP + L-xylulose <=> ADP + H+ + L-Xylulose 1-phosphate in the cytoplasm. Rhamnulokinase (EC 2.7.1.5), encoded by WP_002882885.1 or KPNIH12_RS10120. MetaNetX MNXR73818.
- Undecaprenyl phosphate + UDP-D-galactose(2-) <=> alpha-D-Galactosyl-diphosphoundecaprenol + UMP in the cytoplasm. UDP galactose:undecaprenyl-phosphate galactose phosphotransferase, encoded by KPNIH12_RS0128260.
- UDPglucose <=> H2O + UDP-4-dehydro-6-deoxy-D-glucose in the cytoplasm. UDP-glucose 4,6-hydro-lyase (UDP-4-dehydro-6-deoxy-D-glucose-forming), encoded by KPNIH12_RS26130 or WP_002912952.1 or KPNIH12_RS15565 or WP_002918448.1.
- H2O + 2 NAD+ + UDPglucose <=> 3 H+ + 2 NADH + UDP-D-glucuronate in the cytoplasm. UDPglucoseNAD+ oxidoreductase (EC 1.1.1.22), encoded by WP_004152483.1 or KPNIH12_RS16055. MetaNetX MNXR70030.